One subsystem of 2702.269 (emmamglass/bacterialvaginosis_interactions), a genome-scale metabolic model of Gardnerella vaginalis: 5 reactions and 5 genes.
The model file names no subsystems; reactions are grouped by the subsystem or pathway that their identifiers have in BiGG, VMH, KEGG or MetaCyc, so a group may be only a fragment of its pathway.
Gene identifiers with a prefix, such as aad:TC41_0457, appear to be sequence matches in KEGG and can belong to other species.

1. 5-Oxopent-3-ene-1,2,5-tricarboxylate carboxy-lyase, EC 4.1.1.68
   5-Carboxy-2-oxohept-3-enedioate + H+ => CO2 + 2-Hydroxyhepta-2,4-dienedioate  (cytosol)
   Genes: aad:TC41_0457

2. rxn02885, EC 5.3.2.M1, 5.3.3.-
   2-Oxohept-3-enedioate <=> 2-Hydroxyhepta-2,4-dienedioate  (cytosol)
   Genes: aad:TC41_0457

3. 3,4-Dihydroxyphenylglycolaldehyde Reductase, EC 1.1.1.1
   3,4-Dihydroxymandelaldehyde + NADH + H+ <=> 3,4-Dihydroxyphenylethyleneglycol + NAD  (cytosol)
   Genes: gvg:HMPREF0421_21285 or gvg:HMPREF0421_20841

4. 3-(4-Hydroxyphenyl)pyruvate keto-enol-isomerase, EC 5.3.2.1
   p-hydroxyphenylpyruvate => 4-Hydroxy-enol-phenylpyruvate  (cytosol)
   Genes: nop:Nos7524_1812

5. 3,4-Dihydroxy-L-Phenylalanine:Oxygen 4,5-Oxidoreductase (Recyclizing), EC 1.13.11.-, 1.13.11.29
   O2 + L-Dopa => 4-(L-Alanin-3-yl)-2-hydroxy-cis,cis-muconate 6-semialdehyde + H+  (cytosol)
   Genes: mtv:RVBD_0781

Subsystem: Tyrosine metabolism